SRR9274784.asm1 (Gibbons-Lab/2021_microbiome_course_data): NAD Metabolism
Organism: an organism or community that the file does not name
3 reactions and 2 genes.
The model file names no subsystems; reactions are grouped by the subsystem or pathway that their identifiers have in BiGG, VMH, KEGG or MetaCyc, so a group may be only a fragment of its pathway.

- Deamino-NAD+ + H2O → AMP + 2 H+ + Nicotinate D-ribonucleotide in the cytosol. Deamino-NAD+ nucleotidohydrolase (EC 3.6.1.22, 3.6.1.9), encoded by k141_699_7.
- ATP + Deamino-NAD+ + L-Glutamine + H2O → AMP + L-Glutamate + H+ + NAD+ + Diphosphate in the cytosol. Nicotinate-mononucleotide adenylyltransferase (EC 6.3.5.1), encoded by k141_462_11.
- H+ + Nicotinamide + 5-Phospho-alpha-D-ribose 1-diphosphate → NMN + Diphosphate in the cytosol. NMN synthetase (EC 2.4.2.12), no gene assigned.